One subsystem of B2M13 (sirno/niche_expansion_data), a genome-scale metabolic model of an organism or community that the file does not name: 42 reactions and 33 genes.
The model file names no subsystems; reactions are grouped by the subsystem or pathway that their identifiers have in BiGG, VMH, KEGG or MetaCyc, so a group may be only a fragment of its pathway.

1. KDO(2)-lipid IV A transport via ABC system (periplasm to extracellular)
   ATP [cytosol] + H2O [cytosol] + KDO(2)-lipid IV(A) [periplasm] -> ADP [cytosol] + H+ [cytosol] + Phosphate [cytosol] + KDO(2)-lipid IV(A) [extracellular space]
   Genes: (SEED_fig_6666666_289157_peg_104 and SEED_fig_6666666_289157_peg_105 and SEED_fig_6666666_289157_peg_2357) or (SEED_fig_6666666_289157_peg_104 and SEED_fig_6666666_289157_peg_105 and SEED_fig_6666666_289157_peg_2357 and SEED_fig_6666666_289157_peg_2358)

2. 3-deoxy -D-manno-octulosonic -acid 8-phosphate synthase, EC 2.5.1.55
   D-Arabinose 5-phosphate + H2O + Phosphoenolpyruvate -> 3-Deoxy-D-manno-octulosonate 8-phosphate + Phosphate  (cytosol)
   Genes: SEED_fig_6666666_289157_peg_1328

3. 3-deoxy-manno-octulosonate-8-phosphatase, EC 3.1.3.45
   H2O + 3-Deoxy-D-manno-octulosonate 8-phosphate -> 3-Deoxy-D-manno-2-octulosonate + Phosphate  (cytosol)
   Genes: SEED_fig_6666666_289157_peg_107

4. 3-deoxy-manno-octulosonate cytidylyltransferase, EC 2.7.7.38
   CTP + 3-Deoxy-D-manno-2-octulosonate -> CMP-3-deoxy-D-manno-octulosonate + Diphosphate  (cytosol)
   Genes: SEED_fig_6666666_289157_peg_296 or SEED_fig_6666666_289157_peg_896

5. 3-deoxy-D-manno-octulosonic acid transferase, EC 2.4.99.12
   CMP-3-deoxy-D-manno-octulosonate + 2,3,2'3'-Tetrakis(beta-hydroxymyristoyl)-D-glucosaminyl-1,6-beta-D-glucosamine 1,4'-bisphosphate -> CMP + H+ + KDO-lipid IV(A)  (cytosol)
   Genes: SEED_fig_6666666_289157_peg_2820

6. 3-deoxy-D-manno-octulosonic acid transferase, EC 2.4.99.13
   CMP-3-deoxy-D-manno-octulosonate + KDO-lipid IV(A) -> CMP + H+ + KDO(2)-lipid IV(A)  (cytosol)
   Genes: SEED_fig_6666666_289157_peg_2820

7. Endotoxin Synthesis (lauroyl transferase), EC 2.3.1.241
   Dodecanoyl-ACP (n-C12:0ACP) + KDO(2)-lipid IV(A) -> Acyl carrier protein + KDO(2)-lipid IV(A) with laurate  (cytosol)
   Genes: SEED_fig_6666666_289157_peg_1165 or SEED_fig_6666666_289157_peg_1183

8. UDP-N-acetylglucosamine acyltransferase, EC 2.3.1.129
   (R)-3-Hydroxytetradecanoyl-[acyl-carrier protein] + UDP-N-acetyl-D-glucosamine <-> Acyl carrier protein + UDP-3-O-(3-hydroxytetradecanoyl)-N-acetylglucosamine  (cytosol)
   Genes: SEED_fig_6666666_289157_peg_1378 or (SEED_fig_6666666_289157_peg_1378 and SEED_fig_6666666_289157_peg_310)

9. UDP-3-O-acetylglucosamine deacetylase, EC 3.5.1.108
   H2O + UDP-3-O-(3-hydroxytetradecanoyl)-N-acetylglucosamine -> Acetate + UDP-3-O-(3-hydroxytetradecanoyl)-D-glucosamine  (cytosol)
   Genes: SEED_fig_6666666_289157_peg_150

10. UDP-3-O-(3-hydroxymyristoyl)glucosamine acyltransferase, EC 2.3.1.191
   (R)-3-Hydroxytetradecanoyl-[acyl-carrier protein] + UDP-3-O-(3-hydroxytetradecanoyl)-D-glucosamine -> Acyl carrier protein + H+ + UDP-2,3-bis(3-hydroxytetradecanoyl)glucosamine  (cytosol)
   Genes: SEED_fig_6666666_289157_peg_1380

11. Lipid A disaccaride synthase, EC 2.4.1.182
   2,3-Bis(3-hydroxytetradecanoyl)-beta-D-glucosaminyl 1-phosphate + UDP-2,3-bis(3-hydroxytetradecanoyl)glucosamine -> H+ + Lipid A Disaccharide + UDP  (cytosol)
   Genes: SEED_fig_6666666_289157_peg_1377

12. Tetraacyldisaccharide 4'kinase, EC 2.7.1.130
   ATP + Lipid A Disaccharide -> ADP + H+ + 2,3,2'3'-Tetrakis(beta-hydroxymyristoyl)-D-glucosaminyl-1,6-beta-D-glucosamine 1,4'-bisphosphate  (cytosol)
   Genes: SEED_fig_6666666_289157_peg_294

13. UDP-sugar hydrolase, EC 3.6.1.54
   H2O + UDP-2,3-bis(3-hydroxytetradecanoyl)glucosamine -> 2 H+ + 2,3-Bis(3-hydroxytetradecanoyl)-beta-D-glucosaminyl 1-phosphate + UMP  (cytosol)
   Genes: SEED_fig_6666666_289157_peg_1568 or SEED_fig_6666666_289157_peg_2482 or SEED_fig_6666666_289157_peg_661

14. Endotoxin Synthesis (myristoyl transferase), EC 2.3.1.243
   KDO(2)-lipid IV(A) with laurate + Myristoyl-ACP (n-C14:0ACP) -> Acyl carrier protein + KDO(2)-lipid (A)  (cytosol)

15. Heptosyltransferase I (LPS core synthesis), EC 2.4
   ADP-L-glycero-D-manno-heptose + KDO(2)-lipid (A) -> ADP + H+ + Heptosyl-kdo2-lipidA  (cytosol)

16. Heptosyltransferase II (LPS core synthesis), EC 2
   ADP-L-glycero-D-manno-heptose + Heptosyl-kdo2-lipidA -> ADP + H+ + Heptosyl-heptosyl-kdo2-lipidA  (cytosol)
   Genes: SEED_fig_6666666_289157_peg_2812 or SEED_fig_6666666_289157_peg_2818

17. LPS heptose kinase I (LPS core synthesis)
   ATP + Heptosyl-heptosyl-kdo2-lipidA -> ADP + H+ + Phospho-heptosyl-heptosyl-kdo2-lipidA  (cytosol)

18. Heptosyltransferase III (LPS core synthesis)
   ADP-L-glycero-D-manno-heptose + Phospho-heptosyl-heptosyl-kdo2-lipidA -> ADP + H+ + Heptosyl-phospho-heptosyl-heptosyl-kdo2-lipidA  (cytosol)

19. LPS heptose kinase II (LPS core synthesis)
   ATP + Heptosyl-phospho-heptosyl-heptosyl-kdo2-lipidA -> ADP + H+ + Phospho-heptosyl-phospho-heptosyl-heptosyl-kdo2-lipidA  (cytosol)

20. 3-deoxy-D-manno-octulosonic acid transferase III (LPS core biosynthesis)
   CMP-3-deoxy-D-manno-octulosonate + Phospho-heptosyl-phospho-heptosyl-heptosyl-kdo2-lipidA -> CMP + H+ + Kdo-phospho-heptosyl-phospho-heptosyl-heptosyl-kdo2-lipidA  (cytosol)

21. Rhamnosyltransferase I (LPS core biosynthesis)
   DTDP-L-rhamnose + Kdo-phospho-heptosyl-phospho-heptosyl-heptosyl-kdo2-lipidA -> DTDP + H+ + Inner core oligosaccharide lipid A (E coli)  (cytosol)

22. Glucosyltransferase I (LPS core synthesis)
   Inner core oligosaccharide lipid A (E coli) + UDPglucose -> Glucosyl-inner core oligosaccharide lipid A + H+ + UDP  (cytosol)
   Genes: SEED_fig_6666666_289157_peg_494

23. Galactosyltransferase I (LPS core synthesis)
   Glucosyl-inner core oligosaccharide lipid A + UDPglucose -> Galactosyl-glucosyl-inner core oligosaccharide lipid A + H+ + UDP  (cytosol)
   Genes: SEED_fig_6666666_289157_peg_481 or SEED_fig_6666666_289157_peg_495

24. Glucosyltransferase II (LPS core synthesis)
   Galactosyl-glucosyl-inner core oligosaccharide lipid A + UDPglucose -> Glucosyl-galactosyl-glucosyl-inner core oligosaccharide lipid A + H+ + UDP  (cytosol)

25. Glucosyltransferase III (LPS core synthesis)
   Glucosyl-galactosyl-glucosyl-inner core oligosaccharide lipid A + UDPglucose -> Glucosyl-glucosyl-galactosyl-glucosyl-inner core oligosaccharide lipid A + H+ + UDP  (cytosol)

26. Heptosyltransferase IV (LPS core synthesis), EC 2.4.1.56
   ADP-L-glycero-D-manno-heptose + Glucosyl-glucosyl-galactosyl-glucosyl-inner core oligosaccharide lipid A -> ADP + Core oligosaccharide lipid A + H+  (cytosol)

27. Core oligosaccharide lipid A transport via ABC system (periplasm)
   ATP [cytosol] + Core oligosaccharide lipid A [cytosol] + H2O [cytosol] -> ADP [cytosol] + H+ [cytosol] + Phosphate [cytosol] + Core oligosaccharide lipid A [periplasm]
   Genes: SEED_fig_6666666_289157_peg_2796

28. Core oligosaccharide lipid A transport via ABC system (periplasm to extracellular)
   ATP [cytosol] + H2O [cytosol] + Core oligosaccharide lipid A [periplasm] -> ADP [cytosol] + H+ [cytosol] + Phosphate [cytosol] + Core oligosaccharide lipid A [extracellular space]
   Genes: (SEED_fig_6666666_289157_peg_104 and SEED_fig_6666666_289157_peg_105 and SEED_fig_6666666_289157_peg_2357) or (SEED_fig_6666666_289157_peg_104 and SEED_fig_6666666_289157_peg_105 and SEED_fig_6666666_289157_peg_2357 and SEED_fig_6666666_289157_peg_2358)

29. Lipid A transport via ABC system (periplasm)
   ATP [cytosol] + H2O [cytosol] + KDO(2)-lipid (A) [cytosol] -> ADP [cytosol] + H+ [cytosol] + Phosphate [cytosol] + KDO(2)-lipid (A) [periplasm]
   Genes: SEED_fig_6666666_289157_peg_2796 or SEED_fig_6666666_289157_peg_908

30. Lipid A transport via ABC system (periplasm to extracellular)
   ATP [cytosol] + H2O [cytosol] + KDO(2)-lipid (A) [periplasm] -> ADP [cytosol] + H+ [cytosol] + Phosphate [cytosol] + KDO(2)-lipid (A) [extracellular space]
   Genes: (SEED_fig_6666666_289157_peg_104 and SEED_fig_6666666_289157_peg_105 and SEED_fig_6666666_289157_peg_2357) or (SEED_fig_6666666_289157_peg_104 and SEED_fig_6666666_289157_peg_105 and SEED_fig_6666666_289157_peg_2357 and SEED_fig_6666666_289157_peg_2358)

31. Phosphoethanolamine transferase (c-C16:1)
   KDO(2)-lipid (A) + Phosphatidylethanolamine (dihexadec-9enoyl, n-C16:1) -> 1,2-Diacyl-sn-glycerol (dihexadec-9-enoyl, n-C16:1) + Phosphoethanolamine KDO(2)-lipid (A)  (periplasm)
   Genes: SEED_fig_6666666_289157_peg_710

32. Phosphoethanolamine lipid A transport via ABC system (periplasm to extracellular)
   ATP [cytosol] + H2O [cytosol] + Phosphoethanolamine KDO(2)-lipid (A) [periplasm] -> ADP [cytosol] + H+ [cytosol] + Phosphate [cytosol] + Phosphoethanolamine KDO(2)-lipid (A) [extracellular space]
   Genes: (SEED_fig_6666666_289157_peg_104 and SEED_fig_6666666_289157_peg_105 and SEED_fig_6666666_289157_peg_2357) or (SEED_fig_6666666_289157_peg_104 and SEED_fig_6666666_289157_peg_105 and SEED_fig_6666666_289157_peg_2357 and SEED_fig_6666666_289157_peg_2358)

33. Phosphoethanolamine transferase (c-C16:1)
   KDO(2)-lipid (A) + Phosphatidylethanolamine (dioctadec-11-enoyl, n-C18:1) -> 1,2-Diacyl-sn-glycerol (dioctadec-11-enoyl, n-C18:1) + Phosphoethanolamine KDO(2)-lipid (A)  (periplasm)
   Genes: SEED_fig_6666666_289157_peg_710

34. Endotoxin Synthesis (palmitoleoyl ACP)
   Cis-hexadec-9-enoyl-[acyl-carrier protein] (n-C16:1) + KDO(2)-lipid IV(A) -> Acyl carrier protein + KDO(2)-lipid IV(A) with palmitoleoyl  (cytosol)
   Genes: SEED_fig_6666666_289157_peg_1183

35. Endotoxin Synthesis (myristoyl transferase)
   KDO(2)-lipid IV(A) with palmitoleoyl + Myristoyl-ACP (n-C14:0ACP) -> Acyl carrier protein + Cold adapted KDO(2)-lipid (A)  (cytosol)

36. Lipid (cold) A transport via ABC system (periplasm)
   ATP [cytosol] + H2O [cytosol] + Cold adapted KDO(2)-lipid (A) [cytosol] -> ADP [cytosol] + H+ [cytosol] + Phosphate [cytosol] + Cold adapted KDO(2)-lipid (A) [periplasm]
   Genes: SEED_fig_6666666_289157_peg_2796

37. Cold lipid A transport via ABC system (periplasm to extracellular)
   ATP [cytosol] + H2O [cytosol] + Cold adapted KDO(2)-lipid (A) [periplasm] -> ADP [cytosol] + H+ [cytosol] + Phosphate [cytosol] + Cold adapted KDO(2)-lipid (A) [extracellular space]
   Genes: (SEED_fig_6666666_289157_peg_104 and SEED_fig_6666666_289157_peg_105 and SEED_fig_6666666_289157_peg_2357) or (SEED_fig_6666666_289157_peg_104 and SEED_fig_6666666_289157_peg_105 and SEED_fig_6666666_289157_peg_2357 and SEED_fig_6666666_289157_peg_2358)

38. Sedoheptulose 7-phosphate isomerase, EC 5.3.1.28
   Sedoheptulose 7-phosphate -> D-Glycero-D-manno-heptose 7-phosphate  (cytosol)
   Genes: SEED_fig_6666666_289157_peg_131 or SEED_fig_6666666_289157_peg_167

39. D-glycero-D-manno-heptose 7-phosphate kinase
   ATP + D-Glycero-D-manno-heptose 7-phosphate -> ADP + D-Glycero-D-manno-heptose 1,7-bisphosphate + H+  (cytosol)
   Genes: SEED_fig_6666666_289157_peg_2819

40. D-glycero-D-manno-heptose 1,7-bisphosphate phosphatase
   D-Glycero-D-manno-heptose 1,7-bisphosphate + H2O -> D-Glycero-D-manno-heptose 1-phosphate + Phosphate  (cytosol)
   Genes: SEED_fig_6666666_289157_peg_1713

41. D-glycero-D-manno-hepose 1-phosphate adenyltransferase, EC 2.7.7.70
   ATP + D-Glycero-D-manno-heptose 1-phosphate + H+ -> ADP-D-glycero-D-manno-heptose + Diphosphate  (cytosol)
   Genes: SEED_fig_6666666_289157_peg_2819

42. ADP-D-glycero-D-manno-heptose epimerase, EC 5.1.3.20
   ADP-D-glycero-D-manno-heptose -> ADP-L-glycero-D-manno-heptose  (cytosol)
   Genes: SEED_fig_6666666_289157_peg_2811

Genes: SEED_fig_6666666_289157_peg_2811, SEED_fig_6666666_289157_peg_104, SEED_fig_6666666_289157_peg_105, SEED_fig_6666666_289157_peg_2357, SEED_fig_6666666_289157_peg_2358, SEED_fig_6666666_289157_peg_2796, SEED_fig_6666666_289157_peg_1165, SEED_fig_6666666_289157_peg_1183, SEED_fig_6666666_289157_peg_481, SEED_fig_6666666_289157_peg_495, SEED_fig_6666666_289157_peg_494, SEED_fig_6666666_289157_peg_2819, SEED_fig_6666666_289157_peg_1713, SEED_fig_6666666_289157_peg_2812, SEED_fig_6666666_289157_peg_2818, SEED_fig_6666666_289157_peg_296, SEED_fig_6666666_289157_peg_896, SEED_fig_6666666_289157_peg_107, SEED_fig_6666666_289157_peg_1328, SEED_fig_6666666_289157_peg_908, SEED_fig_6666666_289157_peg_1377, SEED_fig_6666666_289157_peg_2820, SEED_fig_6666666_289157_peg_710, SEED_fig_6666666_289157_peg_131, SEED_fig_6666666_289157_peg_167, SEED_fig_6666666_289157_peg_294, SEED_fig_6666666_289157_peg_1380, SEED_fig_6666666_289157_peg_1378, SEED_fig_6666666_289157_peg_310, SEED_fig_6666666_289157_peg_150, SEED_fig_6666666_289157_peg_1568, SEED_fig_6666666_289157_peg_2482, SEED_fig_6666666_289157_peg_661

Subsystem: Lipopolysaccharide Biosynthesis / Recycling